A KEGG organism pathway
Organism: Enterobacter hormaechei NCTC 9394 (Prokaryotes > Bacteria > Enterobacteria > Enterobacter)
Derived from the reference map by orthology, which does not show that the pathway is active here.

[Reaction sequence 1]
(1) GTP => 2,5-Diamino-6-(5-phospho-D-ribosylamino)pyrimidin-4(3H)-one. GTP + 4 H2O <=> Formate + 2,5-Diamino-6-(5-phospho-D-ribosylamino)pyrimidin-4(3H)-one + 2 Orthophosphate (R00425, EC 3.5.4.25). Catalysed by GTP cyclohydrolase II: ENC_08380.
(2) 2,5-Diamino-6-(5-phospho-D-ribosylamino)pyrimidin-4(3H)-one => 5-Amino-6-(5'-phosphoribosylamino)uracil. 2,5-Diamino-6-(5-phospho-D-ribosylamino)pyrimidin-4(3H)-one + H2O <=> 5-Amino-6-(5'-phosphoribosylamino)uracil + Ammonia (R03459, EC 3.5.4.26). Catalysed by diaminohydroxyphosphoribosylaminopyrimidine deaminase / 5-amino-6-(5-phosphoribosylamino)uracil reductase: ENC_23450.
(3) 5-Amino-6-(5'-phosphoribosylamino)uracil => 5-Amino-6-(5'-phospho-D-ribitylamino)uracil. 5-Amino-6-(5'-phospho-D-ribitylamino)uracil + NADP+ <=> 5-Amino-6-(5'-phosphoribosylamino)uracil + NADPH + H+ (R03458, EC 1.1.1.193). Catalysed by diaminohydroxyphosphoribosylaminopyrimidine deaminase / 5-amino-6-(5-phosphoribosylamino)uracil reductase: ENC_23450.
(4) 5-Amino-6-(5'-phospho-D-ribitylamino)uracil => 5-Amino-6-(1-D-ribitylamino)uracil. 5-Amino-6-(5'-phospho-D-ribitylamino)uracil + H2O <=> 5-Amino-6-(1-D-ribitylamino)uracil + Orthophosphate (R07280, EC 3.1.3.104). Catalysed by FMN hydrolase / 5-amino-6-(5-phospho-D-ribitylamino)uracil phosphatase: ENC_18680; FMN hydrolase / 5-amino-6-(5-phospho-D-ribitylamino)uracil phosphatase: ENC_01950.
(5) New starting compound: D-Ribulose 5-phosphate => L-3,4-Dihydroxybutan-2-one 4-phosphate. D-Ribulose 5-phosphate <=> L-3,4-Dihydroxybutan-2-one 4-phosphate + Formate (R07281, EC 4.1.99.12). Catalysed by 3,4-dihydroxy 2-butanone 4-phosphate synthase: ENC_32880.
(6) 5-Amino-6-(1-D-ribitylamino)uracil + L-3,4-Dihydroxybutan-2-one 4-phosphate => 6,7-Dimethyl-8-(D-ribityl)lumazine. 5-Amino-6-(1-D-ribitylamino)uracil + L-3,4-Dihydroxybutan-2-one 4-phosphate <=> 6,7-Dimethyl-8-(D-ribityl)lumazine + 2 H2O + Orthophosphate (R04457, EC 2.5.1.78). Catalysed by 6,7-dimethyl-8-ribityllumazine synthase: ENC_23440.
(7) 6,7-Dimethyl-8-(D-ribityl)lumazine => Riboflavin. 2 6,7-Dimethyl-8-(D-ribityl)lumazine <=> Riboflavin + 5-Amino-6-(1-D-ribitylamino)uracil (R00066, EC 2.5.1.9). Catalysed by riboflavin synthase: ENC_13370.
(8) Riboflavin => FMN. ATP + Riboflavin <=> ADP + FMN (R00549, EC 2.7.1.26). Catalysed by riboflavin kinase / FMN adenylyltransferase: ENC_45420.
(9) FMN => FAD. ATP + FMN <=> Diphosphate + FAD (R00161, EC 2.7.7.2). Catalysed by riboflavin kinase / FMN adenylyltransferase: ENC_45420.

[Further reactions]
FMN => Riboflavin. FMN + H2O <=> Riboflavin + Orthophosphate (R00548, EC 3.1.3.102, 3.1.3.2). Catalysed by acid phosphatase (class B): ENC_04860; FMN hydrolase / 5-amino-6-(5-phospho-D-ribitylamino)uracil phosphatase: ENC_18680; FMN hydrolase / 5-amino-6-(5-phospho-D-ribitylamino)uracil phosphatase: ENC_01950.
Riboflavin => Reduced riboflavin. Reduced riboflavin + NADP+ <=> Riboflavin + NADPH + H+ (R05707, EC 1.5.1.41). Catalysed by NAD(P)H-flavin reductase: ENC_01690.
FMN => Reduced FMN. Reduced FMN + NAD+ <=> FMN + NADH + H+ (R05705, EC 1.5.1.36, 1.5.1.41). Catalysed by flavin reductase (NADH): ENC_44630; NAD(P)H-flavin reductase: ENC_01690.
Dimethylallyl phosphate + Reduced FMN => Prenylated FMNH2. Dimethylallyl phosphate + Reduced FMN <=> Prenylated FMNH2 + Orthophosphate (R11225, EC 2.5.1.129). Catalysed by flavin prenyltransferase: ENC_29900, ENC_38970.
FMN => Reduced FMN. Reduced FMN + NADP+ <=> FMN + NADPH + H+ (R05706, EC 1.5.1.38). Catalysed by FMN reductase: ENC_16860.
Riboflavin => Reduced riboflavin. Reduced riboflavin + NAD+ <=> Riboflavin + NADH + H+ (R09750, EC 1.5.1.36, 1.5.1.41). Catalysed by flavin reductase (NADH): ENC_44630; NAD(P)H-flavin reductase: ENC_01690.
FAD => FADH2. FADH2 + NAD+ <=> FAD + NADH + H+ (R09748, EC 1.5.1.36). Catalysed by flavin reductase (NADH): ENC_44630.
Dimethylallyl diphosphate => Dimethylallyl phosphate. Dimethylallyl diphosphate + H2O <=> Dimethylallyl phosphate + Orthophosphate (R12896, EC 3.6.1.-). Catalysed by ADP-ribose diphosphatase: ENC_32780; phosphatase NudJ: ENC_15010.
Prenol => Dimethylallyl phosphate. Prenol + ATP <=> Dimethylallyl phosphate + ADP (R12897, EC 2.7.1.-). Catalysed by hydroxyethylthiazole kinase: ENC_40590.

The pathway described above: Riboflavin metabolism - Enterobacter hormaechei NCTC 9394
KEGG pathway eclo00740
Class: Metabolism > Metabolism of cofactors and vitamins

[Modules complete in this genome]
Riboflavin biosynthesis, plants and bacteria, GTP => riboflavin/FMN/FAD (M00125)
